Gut microbiome atlas model msp_0800: Pyrimidine metabolism
Organism: Eggerthella sp. 51 9 & CAG:209 (metagenomic species pangenome msp_0800)
34 reactions.
The model file names no subsystems; reactions are grouped by the subsystem or pathway that their identifiers have in BiGG, VMH, KEGG or MetaCyc, so a group may be only a fragment of its pathway.

reaction | equation | compartment | EC | gene rule | PMID
rxn00107 | ATP + 2'-Deoxy-5-hydroxymethylcytidine-5'-diphosphate ⇌ ADP + 2'-Deoxy-5-hydroxymethylcytidine-5'-triphosphate | cytosol | 2.7.4.6 | - | -
rxn00117: ATP:nucleoside-diphosphate phosphatransferase | ATP + UDP ⇌ ADP + UTP | cytosol | 2.7.4.6 | - | -
rxn00410: UTP:ammonia ligase(ADP-forming) | ATP + NH3 + UTP ⇌ ADP + Phosphate + CTP + 2 H+ | cytosol | 6.3.4.2 | - | -
rxn00409: ATP:nucleoside-diphosphate phosphatransferase | ATP + CDP ⇌ ADP + CTP | cytosol | 2.7.4.6 | - | -
rxn00412: UTP:ammonia ligase(ADP-forming) | H2O + ATP + L-Glutamine + UTP → ADP + Phosphate + L-Glutamate + CTP + 2 H+ | cytosol | 6.3.4.2 | - | -
rxn05236: Ribonucleotide reductase: UTP | UTP + trdrd → H2O + dUTP + trdox | cytosol | 1.17.4.2 | - | -
rxn01519: dUTP nucleotidohydrolase | H2O + dUTP → PPi + dUMP | cytosol | 3.6.1.19, 3.6.1.23 | - | -
rxn01517: ATP:dTMP phosphotransferase | ATP + dUMP ⇌ ADP + dUDP | cytosol | 2.7.4.4, 2.7.4.9 | - | -
rxn01678: ATP:nucleoside-diphosphate phosphatransferase | ATP + dUDP ⇌ ADP + dUTP | cytosol | 2.7.4.6 | - | -
rxn01521: 5'-nucleotidase (dUMP) | H2O + dUMP → Phosphate + H+ + Deoxyuridine | cytosol | 3.1.3.5, 3.1.3.5 | - | -
rxn01518: ATP:deoxyuridine 5'-phosphotransferase | ATP + Deoxyuridine → ADP + dUMP | cytosol | 2.7.1.21 | - | -
rxn01799: deoxyuridine:orthophosphate 2-deoxy-D-ribosyltransferase | Phosphate + H+ + Deoxyuridine ⇌ Uracil + deoxyribose-1-phosphate | cytosol | 2.4.2.1, 2.4.2.4, 2.4.2.23, 2.4.2.2 | - | -
rxn00711: UMP:pyrophosphate phosphoribosyltransferase | Uracil + PRPP → PPi + UMP | cytosol | 2.4.2.9 | - | -
rxn00119: ATP:nucleoside-phosphate phosphotransferase | ATP + UMP ⇌ ADP + UDP | cytosol | 2.7.4.4, 2.7.4.14, 2.7.4.22, 2.7.4.- | - | -
rxn00708: Uridine 5'-monophosphate phosphohydrolase | H2O + UMP → Phosphate + H+ + Uridine | cytosol | 3.1.3.5, 3.1.3.5 | - | -
rxn01366: Uridine:orthophosphate ribosyltransferase | Phosphate + H+ + Uridine ⇌ Uracil + Ribose 1-phosphate | cytosol | 2.4.2.2, 2.4.2.3 | - | -
rxn00710: Orotidine-5'-phosphate carboxy-lyase | H+ + Orotidylic acid ⇌ CO2 + UMP | cytosol | 4.1.1.23 | - | -
rxn00362: Cytidine-5'-monophosphate phosphoribo(deoxyribo)hydrolase | H2O + CMP ⇌ ribose-5-phosphate + Cytosine | cytosol | 3.2.2.10 | - | -
rxn00363: Cytidine-5'-monophosphate phosphohydrolase | H2O + CMP → Phosphate + H+ + Cytidine | cytosol | 3.1.3.5, 3.1.3.5 | - | -
rxn00364: ATP:CMP phosphotransferase | ATP + CMP ⇌ ADP + CDP | cytosol | 2.7.4.14 | - | -
rxn00414: Carbon-dioxide:L-glutamine amido-ligase (ADP-forming, | H2O + 2 ATP + L-Glutamine + H2CO3 → 2 ADP + Phosphate + L-Glutamate + H+ + Carbamoylphosphate | cytosol | 6.3.5.5 | - | -
rxn01018: Carbamoyl-phosphate:L-aspartate carbamoyltransferase | L-Aspartate + Carbamoylphosphate → Phosphate + 2 H+ + N-Carbamoyl-L-aspartate | cytosol | 2.1.3.2 | - | -
rxn01465: (S)-Dihydroorotate amidohydrolase | H2O + S-Dihydroorotate ⇌ H+ + N-Carbamoyl-L-aspartate | cytosol | 3.5.2.3 | - | -
rxn00654: N-Carbamoyl-beta-alanine amidohydrolase | H2O + 2 H+ + 3-Ureidopropanoate → CO2 + NH3 + beta-Alanine | cytosol | 3.5.1.6 | - | -
rxn01361: (S)-Dihydroorotate:(acceptor) oxidoreductase | NADH + H+ + Orotate → NAD + S-Dihydroorotate | cytosol | 1.3.1.14, 1.3.99.11, 1.3.3.2 | - | -
rxn01362: Orotidine-5'-phosphate:pyrophosphate phosphoribosyltransferase | PRPP + Orotate → PPi + Orotidylic acid | cytosol | 2.4.2.10 | - | -
rxn01513: ATP:dTMP phosphotransferase | ATP + dTMP ⇌ ADP + dTDP | cytosol | 2.7.4.12, 2.7.4.9 | - | -
rxn02375: ATP:pseudouridine 5'-phosphotransferase | ATP + Pseudouridine → ADP + Pseudouridine 5'-phosphate | cytosol | 2.7.1.83 | - | -
rxn02522: 2',3'-Cyclic UMP 3'-nucleotidohydrolase | H2O + 2',3'-Cyclic UMP → 3'-UMP | cytosol | 3.1.4.16 | - | -
rxn01367: Uridine 3'-monophosphate phosphohydrolase | H2O + 3'-UMP → Phosphate + H+ + Uridine | cytosol | 3.1.3.6 | - | -
rxn02762: 2',3'-Cyclic CMP 3'-nucleotidohydrolase | H2O + 2',3'-Cyclic CMP → 3'-CMP | cytosol | 3.1.4.16 | - | -
rxn01704: Cytidine 3'-phosphate phosphohydrolase | H2O + 3'-CMP → Phosphate + H+ + Cytidine | cytosol | 3.1.3.6 | - | -
rxn03188: 3-Ureidoisobutyrate amidohydrolase | H2O + 2 H+ + 3-Ureidoisobutyrate → CO2 + NH3 + 3-Aminoisobutanoate | cytosol | 3.5.1.6 | - | -
rxn05289: TRDR | NADP + trdrd → NADPH + H+ + trdox | cytosol | 1.6.4.5, 1.8.1.9 | - | -